AGORA 1.03 Listeria monocytogenes SLCC 2378: genome-scale metabolic model of Listeria monocytogenes SLCC 2378
AGORA reconstructs the metabolism of human gut microbes semi-automatically (Magnusdottir et al. 2017, PMID 27893703).

The model has 1326 reactions, 1104 metabolites and 828 genes. Metabolites by compartment: cytosol 963, extracellular space 141.

Subsystems (reactions, genes):
- Glycerophospholipid metabolism: 164, 19
- Exchange/demand reaction: 155, 111
- Transport, extracellular: 146, 161
- Fatty acid synthesis: 143, 9
- Cell wall biosynthesis: 63, 31
- Nucleotide interconversion: 61, 26
- Vitamin B12 metabolism: 35, 22
- Valine, leucine, and isoleucine metabolism: 34, 19
- Glycolysis/gluconeogenesis: 30, 37
- Folate metabolism: 26, 16
- Pyrimidine synthesis: 25, 15
- Arginine and proline metabolism: 24, 21
- Methionine and cysteine metabolism: 19, 15
- Ubiquinone and other terpenoid-quinone biosynthesis: 19, 9
- Glycine, serine, alanine, and threonine metabolism: 19, 20
- Peptide metabolism: 18, 2
- Starch and sucrose metabolism: 17, 17
- Pyruvate metabolism: 16, 25
- NAD metabolism: 16, 12
- Pentose phosphate pathway: 16, 30
- Terpenoid backbone biosynthesis: 15, 12
- Histidine metabolism: 12, 12
- Citric acid cycle: 11, 7
- Purine synthesis: 11, 12
- Aminosugar metabolism: 11, 20
- Phenylalanine metabolism: 11, 15
- Pyrimidine catabolism: 11, 5
- Tryptophan metabolism: 10, 10
- CoA synthesis: 10, 10
- Alanine and aspartate metabolism: 10, 15
- Reactions with no subsystem: 10, 25
- Heme synthesis: 10, 11
- Inositol phosphate metabolism: 9, 6
- Glyoxylate and dicarboxylate metabolism: 9, 4
- Purine catabolism: 8, 7
- Fatty acid oxidation: 8, 4
- Lysine metabolism: 8, 7
- Fructose and mannose metabolism: 8, 10
- Urea cycle: 7, 4
- Glutamate metabolism: 7, 8
- Vitamin B2 metabolism: 7, 11
- Galactose metabolism: 7, 6
- Propanoate metabolism: 5, 9
- Butanoate metabolism: 5, 3
- Squalene and cholesterol synthesis: 5, 5
- Vitamin B6 metabolism: 4, 5
- Pentose and glucuronate interconversions: 4, 9
- Nucleotide salvage pathway: 4, 4
- Glutathione metabolism: 4, 6
- Cholesterol metabolism: 4, 6
- Bile acid metabolism: 4, 1
- Thiamine metabolism: 4, 6
- Tyrosine metabolism: 3, 3
- ROS detoxification: 3, 4
- Unassigned: 3, 3
- Biotin metabolism: 2, 3
- Oxidative phosphorylation: 2, 1
- tRNA Charging: 2, 2
- Benzoate degradation: 1, 1
- beta-Alanine metabolism: 1, 1
- Aminobenzoate degradation: 1, 1
- Lipopolysaccharide biosynthesis: 1, 1
- Tetrahydrobiopterin metabolism: 1, 1
- Miscellaneous: 1, 0
- Biosynthesis of siderophore group nonribosomal peptides: 1, 1
- Lipoate metabolism: 1, 2
- Naphthalene degradation: 1, 1
- Plant polysaccharide degradation: 1, 2
- Others: 1, 1
- Sulfur metabolism: 1, 3

Biomass reaction biomass205: 0.0079397 10-Formyltetrahydrofolate + 0.0079397 2-Demethylmenaquinone 8 + 0.0079397 5-Methyltetrahydrofolate + 0.0079397 acyl carrier protein + 0.0018061 Peptidoglycan polymer (n subunits) + 0.0079397 Adenosylcobalamin + 0.0018061 Anteisoheptadecanoyllipoteichoic acid (n=24), linked, unsubstituted + 0.0018061 Anteisoheptadecanoyllipoteichoic acid (n=24), linked, N-acetyl-D-glucosamine + 0.0018061 Anteisoheptadecanoyllipoteichoic acid (n=24), linked, D-alanine substituted + 0.0018061 Anteisoheptadecanoyllipoteichoic acid (n=24), linked, glucose substituted + 0.26756 L-alanine + 0.0079397 S-Adenosyl-L-methionine + 0.1934 L-argininium(1+) + 0.14833 L-asparagine + 0.14833 L-aspartate(1-) + 41.2914 ATP + 0.0079397 calcium(2+) + 0.0079397 Chloride + 0.0085871 cardiolipin (tetraoctadecanoyl, n-C18:0) + 0.0085871 cardiolipin (14-methyl-hexadecanoyl, anteiso-C17) + 0.0085871 cardiolipin (15-methyl-hexadecanoyl, iso-C17) + 0.0079397 Coenzyme A + 0.0079397 Co2+ + 0.026124 CTP + 0.0079397 Cu2+ + 0.056954 L-cysteine + 0.013437 dATP + 0.013437 dCTP + 0.013437 dGTP + DNA replication + 0.013437 dTTP + 0.0079397 Flavin adenine dinucleotide oxidized + 0.0079397 Fe2+ + 0.0079397 Fe3+ + 0.26101 L-glutamine + 0.26101 L-glutamate(1-) + 0.40933 Glycine + 0.0018061 glycerol teichoic acid (n=45), linked, unsubstituted + 0.0018061 glycerol teichoic acid (n=45), linked, D-ala substituted + 0.0018061 glycerol teichoic acid (n=45), linked, glucose substituted + 0.0079397 Reduced glutathione + 0.042403 GTP + 37.16 Water + 0.081948 L-histidine + 0.0018061 Isoheptadecanoyllipoteichoic acid (n=24), linked, unsubstituted + 0.0018061 Isoheptadecanoyllipoteichoic acid (n=24), linked, N-acetyl-D-glucosamine + 0.0018061 Isoheptadecanoyllipoteichoic acid (n=24), linked, D-alanine substituted + 0.0018061 Isoheptadecanoyllipoteichoic acid (n=24), linked, glucose substituted + 0.27043 L-isoleucine + 0.0079397 potassium + 0.34746 L-leucine + 0.3237 L-lysinium(1+) + 0.1135 L-methionine + 0.0079397 magnesium + 0.0079397 Mn2+ + 0.0079397 Menaquinone 8 + 0.0079397 Nicotinamide adenine dinucleotide + 0.0079397 Nicotinamide adenine dinucleotide phosphate + 0.0085871 phosphatidylethanolamine (dioctadecanoyl, n-C18:0) + 0.0085871 Phosphatidylethanolamine (14-methyl-hexadecanoyl, anteiso-C17) + 0.0085871 Phosphatidylethanolamine (15-methyl-hexadecanoyl, iso-C17) + 0.0085871 Phosphatidylglycerol (dioctadecanoyl, n-C18:0) + 0.0085871 Phosphatidylglycerol (14-methyl-hexadecanoyl, anteiso-C17) + 0.0085871 Phosphatidylglycerol (15-methyl-hexadecanoyl, iso-C17) + 0.17619 L-phenylalanine + 0.0079397 Protoheme + 0.16103 L-proline + Protein biosynthesis + 0.0079397 Putrescine + 0.0079397 Pyridoxal 5-phosphate + 0.0079397 Ubiquinone-8 + 0.0079397 Riboflavin + RNA transcription + 0.21675 L-serine + 0.0079397 Siroheme + 0.0079397 sulfate + 0.0079397 Spermidine + 0.0018061 Stearoyllipoteichoic acid (n=24), linked, unsubstituted + 0.0018061 Stearoyllipoteichoic acid (n=24), linked, N-acetyl-D-glucosamine + 0.0018061 Stearoyllipoteichoic acid (n=24), linked, D-alanine substituted + 0.0018061 Stearoyllipoteichoic acid (n=24), linked, glucose substituted + 0.0018061 minor teichoic acid (acetylgalactosamine glucose phosphate, n=30) + 0.0079397 5,6,7,8-Tetrahydrofolate + 0.0079397 Thiamine diphosphate + 0.18684 L-threonine + 0.054496 L-tryptophan + 0.11104 L-tyrosine + 0.0018061 Undecaprenyl diphosphate + 0.028225 UTP + 0.30772 L-valine + 0.0079397 Zinc => 0.0072242 Peptidoglycan polymer (n-1 subunits) + 41.257 ADP + 0.0079397 apoprotein + Produced biomass + 0.0079397 Cobinamide + 0.0079397 5,6-Dimethylbenzimidazole + 41.257 proton + 41.2491 hydrogenphosphate + 0.18489 Diphosphate